cysteine biosynthesis I in an organism or community that the file does not name
Subsystem of ViNE (diCenzo-GC/ViNE_Reconstruction), a genome-scale metabolic model of an organism or community that the file does not name. It holds 14 reactions and 38 genes.

1. serine O-acetyltransferase (Leave_MNXR104275_H)
   Leave_ACETYL-COA[H] + Leave_SER[H] => Leave_CO-A[H] + Leave_ACETYLSERINE[H]  (H)
   Genes: Leave_MtrunA17Chr5g0446271 or Leave_MtrunA17Chr8g0347531

2. cysteine synthase (Leave_MNXR97007_H)
   Leave_ACETYLSERINE[H] + Leave_HS[H] => Leave_PROTON[H] + Leave_ACET[H] + Leave_CYS[H]  (H)
   Genes: Leave_MtrunA17Chr1g0205381 or Leave_MtrunA17Chr1g0191051 or Leave_MtrunA17Chr2g0310201 or Leave_MtrunA17Chr4g0045721 or Leave_MtrunA17Chr7g0254401 or Leave_MtrunA17Chr4g0045771 or Leave_MtrunA17Chr7g0248021 or Leave_MtrunA17Chr5g0446431 or Leave_MtrunA17Chr1g0191041 or Leave_MtrunA17Chr4g0045781 or Leave_MtrunA17Chr1g0191071 or Leave_MtrunA17Chr5g0394491

3. serine O-acetyltransferase (Root_MNXR104275_H)
   Root_ACETYL-COA[H] + Root_SER[H] => Root_CO-A[H] + Root_ACETYLSERINE[H]  (H)
   Genes: Root_MtrunA17Chr5g0446271 or Root_MtrunA17Chr8g0347531

4. cysteine synthase (Root_MNXR97007_H)
   Root_ACETYLSERINE[H] + Root_HS[H] => Root_PROTON[H] + Root_ACET[H] + Root_CYS[H]  (H)
   Genes: Root_MtrunA17Chr1g0205381 or Root_MtrunA17Chr1g0191051 or Root_MtrunA17Chr2g0310201 or Root_MtrunA17Chr4g0045721 or Root_MtrunA17Chr7g0254401 or Root_MtrunA17Chr4g0045771 or Root_MtrunA17Chr7g0248021 or Root_MtrunA17Chr5g0446431 or Root_MtrunA17Chr1g0191041 or Root_MtrunA17Chr4g0045781 or Root_MtrunA17Chr1g0191071 or Root_MtrunA17Chr5g0394491

5. serine O-acetyltransferase (NoduleI_MNXR104275_H)
   NoduleI_ACETYL-COA[H] + NoduleI_SER[H] => NoduleI_CO-A[H] + NoduleI_ACETYLSERINE[H]  (H)
   Genes: NoduleI_MtrunA17Chr8g0347531

6. cysteine synthase (NoduleI_MNXR97007_H)
   NoduleI_ACETYLSERINE[H] + NoduleI_HS[H] => NoduleI_PROTON[H] + NoduleI_ACET[H] + NoduleI_CYS[H]  (H)
   Genes: NoduleI_MtrunA17Chr5g0394491

7. serine O-acetyltransferase (NoduleIId_MNXR104275_H)
   NoduleIId_ACETYL-COA[H] + NoduleIId_SER[H] => NoduleIId_CO-A[H] + NoduleIId_ACETYLSERINE[H]  (H)
   Genes: NoduleIId_MtrunA17Chr8g0347531

8. cysteine synthase (NoduleIId_MNXR97007_H)
   NoduleIId_ACETYLSERINE[H] + NoduleIId_HS[H] => NoduleIId_PROTON[H] + NoduleIId_ACET[H] + NoduleIId_CYS[H]  (H)
   Genes: NoduleIId_MtrunA17Chr5g0394491

9. serine O-acetyltransferase (NoduleIIp_MNXR104275_H)
   NoduleIIp_ACETYL-COA[H] + NoduleIIp_SER[H] => NoduleIIp_CO-A[H] + NoduleIIp_ACETYLSERINE[H]  (H)
   Genes: NoduleIIp_MtrunA17Chr5g0446271

10. cysteine synthase (NoduleIIp_MNXR97007_H)
   NoduleIIp_ACETYLSERINE[H] + NoduleIIp_HS[H] => NoduleIIp_PROTON[H] + NoduleIIp_ACET[H] + NoduleIIp_CYS[H]  (H)
   Genes: NoduleIIp_MtrunA17Chr5g0394491

11. serine O-acetyltransferase (NoduleIZ_MNXR104275_H)
   NoduleIZ_ACETYL-COA[H] + NoduleIZ_SER[H] => NoduleIZ_CO-A[H] + NoduleIZ_ACETYLSERINE[H]  (H)
   Genes: NoduleIZ_MtrunA17Chr5g0446271

12. cysteine synthase (NoduleIZ_MNXR97007_H)
   NoduleIZ_ACETYLSERINE[H] + NoduleIZ_HS[H] => NoduleIZ_PROTON[H] + NoduleIZ_ACET[H] + NoduleIZ_CYS[H]  (H)
   Genes: NoduleIZ_MtrunA17Chr5g0394491

13. serine O-acetyltransferase (NoduleIII_MNXR104275_H)
   NoduleIII_ACETYL-COA[H] + NoduleIII_SER[H] => NoduleIII_CO-A[H] + NoduleIII_ACETYLSERINE[H]  (H)
   Genes: NoduleIII_MtrunA17Chr5g0446271

14. cysteine synthase (NoduleIII_MNXR97007_H)
   NoduleIII_ACETYLSERINE[H] + NoduleIII_HS[H] => NoduleIII_PROTON[H] + NoduleIII_ACET[H] + NoduleIII_CYS[H]  (H)
   Genes: NoduleIII_MtrunA17Chr5g0394491